One subsystem of Path2Models BMID000000142561, a genome-scale metabolic model of Chlamydia psittaci Mat116: 11 reactions and 7 genes.
The model assigns no subsystems; reactions are grouped by the KEGG pathway of their KEGG reaction, so a group may be only a fragment of its pathway. Arrows are two-way because the pipeline did not curate directions.

- H(+) + UDP-N-acetylmuramoyl-L-alanyl-D-glutamyl-6-carboxy-L-lysyl-D-alanyl-D-alanine + ADP + phosphate ⇌ UDP-N-acetylmuramoyl-L-alanyl-D-gamma-glutamyl-meso-2,6-diaminoheptanedioate(4-) + ATP + D-alanyl-D-alanine in the intracellular. UDP-N-acetylmuramoyl-L-alanyl-D-glutamyl-meso-2,6-diaminoheptanedioate:D-alanyl-D-alanine ligase(ADP-forming) (EC 6.3.2.10, 6.3.2.15), encoded by AO9_04455.
- H(+) + ADP + UDP-N-acetyl-alpha-D-muramoyl-L-alanyl-gamma-D-glutamyl-L-lysyl-D-alanyl-D-alanine + phosphate ⇌ ATP + D-alanyl-D-alanine + UDP-N-acetylmuramoyl-L-alanyl-D-gamma-glutamyl-L-lysine(3-) in the intracellular. UDP-N-acetylmuramoyl-L-alanyl-D-glutamyl-L-lysine:alanyl-D-alanine ligase (ADP-forming) (EC 6.3.2.10), encoded by AO9_04455.
- H(+) + UDP-N-acetylmuramoyl-L-alanyl-D-gamma-glutamyl-meso-2,6-diaminoheptanedioate(4-) + ADP + phosphate ⇌ ATP + meso-2,6-diaminopimelic acid dizwitterion + UDP-N-acetylmuramoyl-L-alanyl-D-glutamate(4-) in the intracellular. UDP-N-acetylmuramoyl-L-alanyl-D-glutamate:(L)-meso-2,6-diaminoheptanedioate gamma-ligase (ADP-forming) (EC 6.3.2.13), encoded by AO9_01955.
- H(+) + ADP + phosphate + UDP-N-acetylmuramoyl-L-alanyl-D-glutamate(4-) ⇌ UDP-N-acetylmuramoyl-L-alaninate(3-) + ATP + D-glutamate in the intracellular. UDP-N-acetylmuramoyl-L-alanine:D-glutamate ligase(ADP-forming) (EC 6.3.2.9), encoded by AO9_04445.
- H(+) + undecaprenyldiphosphonato-N-acetyl-(N-acetylglucosaminyl)muramoyl-L-alanyl-gamma-D-glutamyl-L-lysyl-D-alanyl-D-alanine + UDP ⇌ undecaprenyldiphosphonato-N-acetylmuramoyl-L-alanyl-D-gamma-glutamyl-L-lysyl-D-alanyl-D-alanine + UDP-N-acetyl-alpha-D-glucosamine(2-) in the intracellular. UDP-N-acetyl-D-glucosamine:N-acetyl-alpha-D-muramyl(oyl-L-Ala-gamma-D-Glu-L-Lys-D-Ala-D-Ala)-diphosphoundecaprenol 4-beta-N-acetylglucosaminlytransferase (EC 2.4.1.227), encoded by AO9_04430.
- undecaprenyldiphosphonato-N-acetylmuramoyl-L-alanyl-D-gamma-glutamyl-L-lysyl-D-alanyl-D-alanine + UMP(2-) ⇌ UDP-N-acetyl-alpha-D-muramoyl-L-alanyl-gamma-D-glutamyl-L-lysyl-D-alanyl-D-alanine + ditrans,octacis-undecaprenyl phosphate in the intracellular. UDPMurAc(oyl-L-Ala-D-gamma-Glu-L-Lys-D-Ala-D-Ala):undecaprenyl-phosphate phospho-N-acetylmuramoyl-pentapeptide-transferase (EC 2.7.8.13), encoded by AO9_04450.
- UDP-N-acetylmuramoyl-L-alanyl-D-glutamyl-6-carboxy-L-lysyl-D-alanyl-D-alanine + ditrans,octacis-undecaprenyl phosphate ⇌ N-acetylmuramoyl-L-alanyl-D-glutamyl-meso-2,6-diaminopimelyl-D-alanyl-D-alanine-diphosphoundecaprenol + UMP(2-) in the intracellular. UDP-N-acetylmuramoyl-L-alanyl-gamma-D-glutamyl-meso-2,6-diaminopimeloyl-D-alanyl-D-alanine:undecaprenyl-phosphate phospho-N-acetylmuramoyl-pentapeptide-transferase (EC 2.7.8.13), encoded by AO9_04450.
- H(+) + N-acetylmuramoyl-L-alanyl-D-glutamyl-meso-2,6-diaminopimelyl-D-alanyl-D-alanine-diphosphoundecaprenyl-N-acetylglucosamine + UDP ⇌ N-acetylmuramoyl-L-alanyl-D-glutamyl-meso-2,6-diaminopimelyl-D-alanyl-D-alanine-diphosphoundecaprenol + UDP-N-acetyl-alpha-D-glucosamine(2-) in the intracellular. UDP-N-acetyl-D-glucosamine:undecaprenyl-diphospho-N-acetylmuramoyl-L-alanyl-gamma-D-glutamyl-meso-2,6-diaminopimeloyl-D-alanyl-D-alanine 4-beta-N-acetylglucosaminlytransferase (EC 2.4.1.227), encoded by AO9_04430.
- UDP-N-acetyl-alpha-D-glucosamine(2-) + phosphoenolpyruvate ⇌ UDP-N-acetyl-3-O-(1-carboxylatovinyl)-alpha-D-glucosamine + phosphate in the intracellular. Phosphoenolpyruvate:UDP-N-acetyl-D-glucosamine 1-carboxyvinyl-transferase (EC 2.5.1.7), encoded by AO9_00915.
- H(+) + NADH(2-) + UDP-N-acetyl-3-O-(1-carboxylatovinyl)-alpha-D-glucosamine ⇌ UDP-N-acetyl-alpha-D-muramate + NAD(+) in the intracellular. UDP-N-acetylmuramate:NADP+ oxidoreductase (EC 1.1.1.158), encoded by AO9_03975.
- H(+) + UDP-N-acetyl-3-O-(1-carboxylatovinyl)-alpha-D-glucosamine + NADPH ⇌ NADP(+) + UDP-N-acetyl-alpha-D-muramate in the intracellular. UDP-N-acetylmuramate:NADP+ oxidoreductase (EC 1.1.1.158), encoded by AO9_03975.

Subsystem: Peptidoglycan biosynthesis